Synechocystis sp. PCC 6803 (cnapy-org/metabolic-pathway-maps): Sulfur Cysteine and methionine metabolism
Organism: Synechocystis sp. PCC 6803
19 reactions and 18 genes.

1. Sulfate adenylyltransferase (SADT), EC 2.7.7.4
   ATP + H+ + Sulfate -> Adenosine 5'-phosphosulfate + Diphosphate  (cytosol)
   Genes: met3

2. Adenylyl-sulfate kinase (ADSK), EC 2.7.1.25
   Adenosine 5'-phosphosulfate + ATP -> ADP + H+ + 3'-Phosphoadenylyl sulfate  (cytosol)
   Genes: cysC

3. Phosphoadenylyl-sulfate reductase (thioredoxin) (PAPSR), EC 1.8.4.8
   3'-Phosphoadenylyl sulfate + Reduced thioredoxin -> 2 H+ + Adenosine 3',5'-bisphosphate + Sulfite + Oxidized thioredoxin  (cytosol)
   Genes: cysH

4. 3',5'-bisphosphate nucleotidase (BPNT), EC 3.1.3.7, 3.1.3.97
   H2O + Adenosine 3',5'-bisphosphate -> AMP + Phosphate  (cytosol)
   Genes: cysQ

5. Ferredoxin-sulfite reductase (SULR_syn), EC 1.8.7.1
   6 Reduced ferredoxin + 8 H+ + Sulfite -> 6 Oxidized ferredoxin + 3 H2O + Hydrogen sulfide  (cytosol)
   Genes: sir

6. Cysteine synthase (CYSS), EC 2.5.1.47, 2.5.1.65
   O-Acetyl-L-serine + Hydrogen sulfide -> Acetate + L-Cysteine + H+  (cytosol)
   Genes: cysK or cysM

7. Cysteine transaminase (CYSTA), EC 2.6.1.1, 2.6.1.3
   2-Oxoglutarate + L-Cysteine <-> L-Glutamate + Mercaptopyruvate  (cytosol)
   Genes: aspC

8. Cysteinyl-tRNA synthetase (CYSTRS), EC 6.1.1.15, 6.1.1.16
   ATP + L-Cysteine + TRNA(Cys) -> AMP + L-Cysteinyl-tRNA(Cys) + Diphosphate  (cytosol)
   Genes: cysS

9. O acetylhomoserine thiol lyase (AHSERL2), EC 2.5.1.49
   O Acetyl L homoserine + Hydrogen sulfide -> Acetate + H+ + L-Homocysteine  (cytosol)

10. Methionine synthase (METS), EC 2.1.1.13
   5-Methyltetrahydrofolate + L-Homocysteine -> H+ + L-Methionine + 5,6,7,8-Tetrahydrofolate  (cytosol)
   Genes: metH

11. Methionine adenosyltransferase (METAT), EC 2.5.1.6
   ATP + H2O + L-Methionine -> S-Adenosyl-L-methionine + Phosphate + Diphosphate  (cytosol)
   Genes: metX

12. DNA (cytosine-5-)-methyltransferase (DNAMTn2r), EC 2.1.1.37
   S-Adenosyl-L-methionine + DNA -> S-Adenosyl-L-homocysteine + DNA 5-methylcytosine + H+  (cytosol)
   Genes: slr0214

13. Adenosylhomocysteinase (AHCi), EC 3.3.1.1
   S-Adenosyl-L-homocysteine + H2O -> Adenosine + L-Homocysteine  (cytosol)
   Genes: ahcY

14. Methionyl-tRNA synthetase (METTRS), EC 6.1.1.10
   ATP + L-Methionine + TRNA(Met) -> AMP + L-Methionyl-tRNA (Met) + Diphosphate  (cytosol)
   Genes: metS

15. Methionyl-tRNA formyltransferase (FMETTRS), EC 2.1.2.9
   10-Formyltetrahydrofolate + L-Methionyl-tRNA (Met) -> N-Formylmethionyl-tRNA + H+ + 5,6,7,8-Tetrahydrofolate  (cytosol)
   Genes: fmt

16. Serine O-acetyltransferase (SERAT), EC 2.3.1.30
   Acetyl-CoA + L-Serine -> O-Acetyl-L-serine + CoA  (cytosol)
   Genes: cysE

17. Homoserine O trans acetylase (HSERTA), EC 2.3.1.31
   Acetyl-CoA + L-Homoserine -> O Acetyl L homoserine + CoA  (cytosol)

18. 5 methylthioadenosine phosphorylase (MTAP), EC 2.4.2.28
   5-Methylthioadenosine + Phosphate -> 5-Methylthio-5-deoxy-D-ribose 1-phosphate + Adenine  (cytosol)
   Genes: sll0135

19. 5-methylthioribose-1-phosphate isomerase (MTRI), EC 5.3.1.23
   5-Methylthio-5-deoxy-D-ribose 1-phosphate -> 5-Methylthio-5-deoxy-D-ribulose 1-phosphate  (cytosol)
   Genes: slr1938